Glycolysis/gluconeogenesis in Enterococcus faecalis UAA906
Subsystem of AGORA2 Enterococcus faecalis UAA906, a genome-scale metabolic model of Enterococcus faecalis UAA906, version 2.01. It holds 30 reactions and 35 genes.

reaction | equation | compartment | EC | gene rule | PMID
6PHBG: 6-phospho-beta-glucosidase | Water + Salicin 6-phosphate → 2-(Hydroxymethyl)phenol + D-Glucose 6-phosphate | cytosol | 3.2.1.86 | SCQ_RS10515 or SCQ_RS09090 or SCQ_RS04690 or SCQ_RS04685 or SCQ_RS13760 or SCQ_RS09910 or SCQ_RS04780 | -
G6PI: alpha-D-Glucose 6-phosphate ketol-isomerase | D-Glucose 6-phosphate ⇌ beta-D-glucose 6-phosphate | cytosol | 5.3.1.9 | SCQ_RS09940 | -
G6PI3: beta-D-Glucose 6-phosphate ketol-isomerase | beta-D-glucose 6-phosphate ⇌ D-Fructose 6-phosphate | cytosol | 5.3.1.9 | SCQ_RS09940 | -
PFK: Phosphofructokinase | ATP + D-Fructose 6-phosphate → ADP + D-Fructose 1,6-bisphosphate + proton | cytosol | 2.7.1.11 | 1157375.3.896_22.peg | -
FBA: Fructose-Bisphosphate Aldolase | D-Fructose 1,6-bisphosphate ⇌ Dihydroxyacetone phosphate + Glyceraldehyde 3-phosphate | cytosol | 4.1.2.13 | 1157375.3.1105_5.peg | -
TPI: Triose-Phosphate Isomerase | Dihydroxyacetone phosphate ⇌ Glyceraldehyde 3-phosphate | cytosol | 5.3.1.1 | 1157375.3.1750_45.peg | -
GAPD: Glyceraldehyde-3-Phosphate Dehydrogenase | Glyceraldehyde 3-phosphate + Nicotinamide adenine dinucleotide + hydrogenphosphate ⇌ 3-Phospho-D-glyceroyl phosphate + proton + Nicotinamide adenine dinucleotide - reduced | cytosol | 1.2.1.12, 1.2.1.59 | - | -
PGK: Phosphoglycerate Kinase | 3-Phospho-D-glycerate + ATP ⇌ 3-Phospho-D-glyceroyl phosphate + ADP | cytosol | 2.7.2.3 | 1157375.3.1751_30.peg | -
FBP: Fructose-Bisphosphatase | D-Fructose 1,6-bisphosphate + Water → D-Fructose 6-phosphate + hydrogenphosphate | cytosol | 3.1.3.11 | 1157375.3.1361_9.peg | -
PGI: Glucose-6-Phosphate Isomerase | D-Glucose 6-phosphate ⇌ D-Fructose 6-phosphate | cytosol | 5.3.1.9 | 1157375.3.1347_27.peg | -
PGMT2: phosphoglucomutase | beta D-Glucose 1-phosphate ⇌ beta-D-glucose 6-phosphate | cytosol | 5.4.2.2 | SCQ_RS06995 or SCQ_RS16050 | -
PGMT: Phosphoglucomutase | D-Glucose 1-phosphate ⇌ D-Glucose 6-phosphate | cytosol | 5.4.2.2, 5.4.2.5, 5.4.2.8 | - | -
6PHBG2: Salicin 6 phosphate glucohydrolase | Water + Salicin 6-phosphate → 2-(Hydroxymethyl)phenol + beta-D-glucose 6-phosphate | cytosol | 3.2.1.86 | SCQ_RS10515 or SCQ_RS09090 or SCQ_RS04690 or SCQ_RS04780 or SCQ_RS13760 or SCQ_RS04685 or SCQ_RS09910 | -
AB6PGH: Arbutin 6-phosphate glucohydrolase | Arbutin 6-phosphate + Water → D-Glucose 6-phosphate + Hydroquinone | cytosol | 3.2.1.86 | SCQ_RS09090 or SCQ_RS04690 or SCQ_RS10515 or SCQ_RS04780 or SCQ_RS04685 or SCQ_RS13760 or SCQ_RS09910 | -
AB6PGH2: Arbutin 6-phosphate glucohydrolase | Arbutin 6-phosphate + Water → beta-D-glucose 6-phosphate + Hydroquinone | cytosol | 3.2.1.86 | SCQ_RS10515 or SCQ_RS09090 or SCQ_RS04690 or SCQ_RS13760 or SCQ_RS04685 or SCQ_RS09910 or SCQ_RS04780 | -
ACS: Acetyl Coenzyme A Synthetase | Acetate + ATP + Coenzyme A → Acetyl-CoA + AMP + Diphosphate | cytosol | 6.2.1.1 | - | -
PDHbr: pyruvate dehydrogenase (dihydrolipoamide) reversible | S-Acetyldihydrolipoamide + Coenzyme A ⇌ Acetyl-CoA + dihydrolipoamide | cytosol | 2.3.1.12 | SCQ_RS09635 | -
PDHc: pyruvate dehydrogenase (dihydrolipoamide dehydrogenase) | dihydrolipoamide + Nicotinamide adenine dinucleotide → proton + lipoamide + Nicotinamide adenine dinucleotide - reduced | cytosol | 1.8.1.4 | SCQ_RS10770 or SCQ_RS09640 | -
ALCD2x: alcohol dehydrogenase (ethanol) | Ethanol + Nicotinamide adenine dinucleotide ⇌ Acetaldehyde + proton + Nicotinamide adenine dinucleotide - reduced | cytosol | 1.1.1.1, 1.1.1.71 | SCQ_RS10650 or SCQ_RS11540 or SCQ_RS06690 | -
BGLA1: 6-phospho-beta-glucosidase | 6-Phospho-beta-D-glucosyl-(1,4)-D-glucose + Water → D-Glucose 6-phosphate + D-glucose | cytosol | 3.2.1.86 | SCQ_RS10515 or SCQ_RS09090 or SCQ_RS04690 or SCQ_RS04780 or SCQ_RS04685 or SCQ_RS13760 or SCQ_RS09910 | -
GALM1r: aldose 1-epimerase (glucose), reversible | beta D-glucose ⇌ D-glucose | cytosol | 5.1.3.3 | SCQ_RS08000 or SCQ_RS06990 | -
HEX1: Hexokinase (D-Glucose:ATP) | ATP + D-glucose → ADP + D-Glucose 6-phosphate + proton | cytosol | 2.7.1.1, 2.7.1.2 | SCQ_RS14645 | -
ENO: Enolase | D-Glycerate 2-phosphate ⇌ Water + Phosphoenolpyruvate | cytosol | 4.2.1.11 | 1157375.3.1749_3.peg | -
PYK: Pyruvate Kinase | ADP + proton + Phosphoenolpyruvate → ATP + Pyruvate | cytosol | 2.7.1.40 | 1157375.3.897_36.peg | -
LDH_L: L-Lactate Dehydrogenase | L-lactate + Nicotinamide adenine dinucleotide ⇌ proton + Nicotinamide adenine dinucleotide - reduced + Pyruvate | cytosol | 1.1.1.27 | SCQ_RS04515 or SCQ_RS05435 | -
PPDK: Pyruvate,phosphate dikinase. | ATP + hydrogenphosphate + Pyruvate → AMP + proton + Phosphoenolpyruvate + Diphosphate | cytosol | 2.7.9.1 | SCQ_RS07630 | -
FRUK: fructose-1-phosphate kinase | ATP + D-Fructose 1-phosphate → ADP + D-Fructose 1,6-bisphosphate + proton | cytosol | 2.7.1.56 | (SCQ_RS05690 or SCQ_RS05900) and (SCQ_RS11450 or SCQ_RS05690) | -
HEXb: ATPD-glucose 6-phosphotransferase | ATP + beta D-glucose → ADP + beta-D-glucose 6-phosphate + proton | cytosol | 2.7.1.1 | SCQ_RS14645 | -
PFK_2: Phosphofructokinase | ATP + D-Tagatose 6-phosphate → ADP + proton + D-Tagatose 1,6-biphosphate | cytosol | 2.7.1.11 | ((SCQ_RS05900 or SCQ_RS05690) and (SCQ_RS05690 or SCQ_RS11450)) or SCQ_RS07735 | -
PGM: Phosphoglycerate Mutase | D-Glycerate 2-phosphate ⇌ 3-Phospho-D-glycerate | cytosol | 5.4.2.1, 5.4.2.11, 5.4.2.12 | 1157375.3.205_33.peg | -